Alternate Carbon Metabolism in an organism or community that the file does not name
Subsystem of SRR9220721.asm1 (Gibbons-Lab/2021_microbiome_course_data), a genome-scale metabolic model of an organism or community that the file does not name. It holds 207 reactions and 243 genes.
The model file names no subsystems; reactions are grouped by the subsystem or pathway that their identifiers have in BiGG, VMH, KEGG or MetaCyc, so a group may be only a fragment of its pathway.

reaction | equation | compartment | EC | gene rule | PMID
S-Propane-1,2-diol facilitated transport | (S)-Propane-1,2-diol [extracellular space] ⇌ (S)-Propane-1,2-diol [cytosol] | several | - | k141_128_94 | -
Lacaldehyde reductase (S-propane-1,2-diol forming) | H+ + L-Lactaldehyde + NADH ⇌ (S)-Propane-1,2-diol + NAD+ | cytosol | 1.1.1.77 | k141_120_75 or k141_202_199 or k141_42_45 | -
1,3-propanediol dehydrogenase | 3-Hydroxypropanal + H+ + NADPH ⇌ 1,3-Propanediol + NADP+ | cytosol | - | k141_122_6 | -
2-dehydro-D-gluconate reductase (NADH) | 2-Dehydro-D-gluconate + H+ + NADH → D-Gluconate + NAD+ | cytosol | - | k141_42_8 | -
5-keto-D-gluconate 5-reductase | D-Gluconate + NAD+ ⇌ 5-Dehydro-D-gluconate + H+ + NADH | cytosol | - | k141_111_8 or k141_202_158 | -
5-dehydro-D-gluconate reductase | 5-Dehydro-D-gluconate + H+ + NADPH → D-Gluconate + NADP+ | cytosol | 1.1.1.69 | k141_111_8 | -
Gluconokinase | ATP + D-Gluconate → 6-Phospho-D-gluconate + ADP + H+ | cytosol | 2.7.1.12 | k141_111_6 or k141_202_223 or k141_43_115 | -
Phosphogluconate phosphatase | 6-Phospho-D-gluconate + H2O → D-Gluconate + Phosphate | cytosol | - | k141_125_50 or k141_202_306 | -
L-idonate 5-dehydrogenase | 5-Dehydro-D-gluconate + H+ + NADH ⇌ L-Idonate + NAD+ | cytosol | 1.1.1.264, 1.1.1.366 | k141_111_7 | -
L-indonate 5-dehydrogenase (NADP) | 5-Dehydro-D-gluconate + H+ + NADPH → L-Idonate + NADP+ | cytosol | 1.1.1.264 | k141_111_7 | -
2-dehydro-D-gluconate reductase (NADPH) | 2-Dehydro-D-gluconate + H+ + NADPH → D-Gluconate + NADP+ | cytosol | 1.1.1.215 | k141_42_8 | -
2hh24dd hydratase | 2-Hydroxyhepta-2-4-dienedioate + H2O → 2,4-Dihydroxyhept-2-enedioate | cytosol | - | k141_186_60 | -
2,4-dihydroxyhept-2-ene-1,7-dioic acid aldolase | 2,4-Dihydroxyhept-2-enedioate → Pyruvate + Succinic semialdehyde | cytosol | 4.1.2.52 | k141_186_59 or (k141_186_59 and k141_206_3) | -
2-dehydro-3-deoxy-D-arabinonate Aldolase | 2-dehydro-3-deoxy-D-arabinonate ⇌ Glycolaldehyde + Pyruvate | cytosol | - | k141_203_12 | -
2-dehydro-3-deoxy-6-phosphogalactonate aldolase | 2-Dehydro-3-deoxy-D-galactonate 6-phosphate ⇌ Glyceraldehyde 3-phosphate + Pyruvate | cytosol | 4.1.2.21, 4.1.2.55 | k141_125_29 | -
Glyceraldehyde-3-phosphate phosphatase | Glyceraldehyde 3-phosphate + H2O → D-Glyceraldehyde + Phosphate | cytosol | - | k141_149_272 | -
Alcohol dehydrogenase (glycerol) | D-Glyceraldehyde + H+ + NADH ⇌ Glycerol + NAD+ | cytosol | 1.1.1.21, 1.1.1.72 | k141_120_75 or k141_122_229 or k141_122_6 or k141_17_20 or k141_27_16 or k141_2_97 or k141_42_44 or k141_42_45 | -
Glycerol dehydrogenase | Glycerol + NAD+ → Dihydroxyacetone + H+ + NADH | cytosol | 1.1.1.6 | k141_128_116 or k141_187_19 | -
Dihydroxyacetone phosphotransferase | Dihydroxyacetone + Phosphoenolpyruvate → Dihydroxyacetone phosphate + Pyruvate | cytosol | 2.7.1.121 | (k141_55_37 and k141_55_38) or (k141_160_83 and k141_55_37 and k141_55_38) or (k141_160_83 and k141_160_84 and k141_55_37 and k141_55_38 and k141_55_39) | -
Alkaline phosphatase | Dihydroxyacetone phosphate + H2O → Dihydroxyacetone + Phosphate | cytosol | 3.1.3.1, 3.1.3.2 | k141_120_95 or k141_202_306 | -
L-fuculose 1-phosphate aldolase | L-Fuculose 1-phosphate ⇌ Dihydroxyacetone phosphate + L-Lactaldehyde | cytosol | 4.1.2.17 | k141_195_8 or k141_202_198 | -
Glycerol-3-phosphate dehydrogenase (NADP) | Glycerol 3-phosphate + NADP+ ⇌ Dihydroxyacetone phosphate + H+ + NADPH | cytosol | 1.1.1.94 | k141_94_46 | -
Rhamnulose-1-phosphate aldolase | L-Rhamnulose 1-phosphate ⇌ Dihydroxyacetone phosphate + L-Lactaldehyde | cytosol | 4.1.2.19 | k141_128_31 or k141_128_33 | -
Tagatose-bisphosphate aldolase | D-Tagatose 1,6-biphosphate ⇌ Dihydroxyacetone phosphate + Glyceraldehyde 3-phosphate | cytosol | 4.1.2.40 | k141_122_124 or (k141_122_117 and k141_122_124) or (k141_206_157 and k141_206_158) | -
Lactaldehyde dehydrogenase | H2O + L-Lactaldehyde + NAD+ → 2 H+ + L-Lactate + NADH | cytosol | 1.2.1.22 | k141_120_29 or k141_160_54 or k141_28_106 or k141_28_49 or k141_42_44 | -
Lacaldehyde reductase (S-propane-1,2-diol forming) | H+ + L-Lactaldehyde + NADPH → (S)-Propane-1,2-diol + NADP+ | cytosol | - | k141_120_46 | -
Methylisocitrate lyase | Methylisocitrate ⇌ Pyruvate + Succinate | cytosol | 4.1.3.30 | k141_120_51 or k141_195_190 | -
3-oxoacid CoA-transferase (Succinyl-CoA: 3-methylbutanoate) | 3-Methylbutanoic acid + Succinyl-CoA ⇌ Isovaleryl-CoA + Succinate | cytosol | - | k141_202_64 | -
3-Methylbutanoyl-CoA:(acceptor) 2,3-oxidoreductase | FAD + Isovaleryl-CoA ⇌ 3-Methylbut-2-enoyl-CoA + FADH2 | cytosol | 1.3.8.4, 1.3.8.7, 1.3.99.10 | k141_186_156 | -
Propanoyl-CoA: succinate CoA-transferase | Propanoyl-CoA + Succinate → Propionate (n-C3:0) + Succinyl-CoA | cytosol | 2.8.3.1 | k141_202_64 | -
Acetate-CoA ligase (ADP-forming) | ATP + CoA + Propionate (n-C3:0) → ADP + Phosphate + Propanoyl-CoA | cytosol | 6.2.1.13 | k141_120_54 or k141_195_130 | -
2-methylcitrate synthase | H2O + Oxaloacetate + Propanoyl-CoA → 2-Methylcitrate + CoA + H+ | cytosol | 2.3.3.5 | k141_120_52 | -
2-methylcitrate dehydratase | 2-Methylcitrate → Cis-2-Methylaconitate + H2O | cytosol | 4.2.1.79 | k141_120_53 | -
2-methylisocitrate dehydratase | Cis-2-Methylaconitate + H2O ⇌ Methylisocitrate | cytosol | 4.2.1.99 | k141_186_231 or k141_28_24 or k141_38_35 | -
Propanoyl-CoA:NADP+ 2-oxidoreductase | NADP+ + Propanoyl-CoA ⇌ H+ + NADPH + Propenoyl-CoA | cytosol | 1.3.1.-, 1.3.1.84 | k141_122_229 | -
Phosphate acetyltransferase | Phosphate + Propanoyl-CoA → CoA + Propanoyl phosphate | cytosol | 2.3.1.222, 2.3.1.8 | k141_160_178 or k141_160_46 | -
Propionate kinase | ADP + Propanoyl phosphate ⇌ ATP + Propionate (n-C3:0) | cytosol | 2.7.2.15 | k141_122_102 or k141_149_103 or k141_160_179 | -
Methylmalonyl-CoA mutase | Succinyl-CoA → (S)-Methylmalonyl-CoA | cytosol | - | k141_202_67 | -
Methylmalonyl-CoA decarboxylase | H+ + (S)-Methylmalonyl-CoA → CO2 + Propanoyl-CoA | cytosol | 4.1.1.41, 4.1.1.9 | k141_202_65 | -
Methylmalonyl-CoA epimerase | (R)-Methylmalonyl-CoA ⇌ (S)-Methylmalonyl-CoA | cytosol | 5.1.99.1 | - | -
Methylmalonyl-CoA mutase | Succinyl-CoA → (R)-Methylmalonyl-CoA | cytosol | 5.4.99.2 | k141_202_67 | -
Glycerol kinase | ATP + Glycerol → ADP + Glycerol 3-phosphate + H+ | cytosol | 2.7.1.30 | k141_128_93 or k141_202_195 or k141_202_223 | -
Glycerol-3-phosphatase | Glycerol 3-phosphate + H2O → Glycerol + Phosphate | cytosol | 3.1.3.2, 3.1.3.21 | k141_160_182 or k141_38_126 or k141_40_78 | -
3-hydroxycinnamate hydroxylase | 3-hydroxycinnamic acid + H+ + NADH + O2 → 2,3-dihydroxicinnamic acid + H2O + NAD+ | cytosol | 1.14.13.127 | k141_120_66 | -
2,3-dihydroxycinnamate 1,2-dioxygenase | 2,3-dihydroxicinnamic acid + O2 → H+ + 2-hydroxy-6-ketononatrienedioate | cytosol | 1.13.11.16 | k141_120_67 | -
2-hydroxy-6-ketononotrienedioate hydrolase | H2O + 2-hydroxy-6-ketononatrienedioate → Fumarate + H+ + 2-Oxopent-4-enoate | cytosol | 3.7.1.14 | k141_120_68 | -
2-oxopent-4-enoate hydratase | H2O + 2-Oxopent-4-enoate → 4-Hydroxy-2-oxopentanoate | cytosol | 4.2.1.80 | k141_120_69 or k141_186_60 | -
4-hydroxy-2-oxopentanoate aldolase | 4-Hydroxy-2-oxopentanoate → Acetaldehyde + Pyruvate | cytosol | 4.1.2.n4, 4.1.3.39 | k141_120_71 | -
Aldehyde dehydrogenase (acetaldehyde, NAD) | Acetaldehyde + H2O + NAD+ → Acetate + 2 H+ + NADH | cytosol | 1.2.1.3, 1.2.1.5 | k141_120_29 or k141_149_253 or k141_160_54 or k141_202_337 or k141_28_49 or k141_42_44 | -
Aldehyde dehydrogenase (acetaldehyde, NADP) | Acetaldehyde + H2O + NADP+ → Acetate + 2 H+ + NADPH | cytosol | 1.2.1.-, 1.2.1.4, 1.2.1.5 | k141_111_5 or k141_120_29 or k141_122_6 or k141_130_74 or k141_149_253 or k141_160_54 or k141_164_13 or k141_42_44 | -
3-(3-hydroxy-phenyl)propionate hydroxylase | 3-(3-hydroxy-phenyl)propionate + H+ + NADH + O2 → 3-(2,3-Dihydroxyphenyl)propanoate + H2O + NAD+ | cytosol | 1.14.13.127 | k141_120_66 | -
2,3-dihydroxypheylpropionate 1,2-dioxygenase | 3-(2,3-Dihydroxyphenyl)propanoate + O2 → H+ + 2-Hydroxy-6-oxonona-2,4-diene-1,9-dioate | cytosol | 1.13.11.16 | k141_120_67 | -
2-hydroxy-6-ketonona-2,4-dienedioic acid hydrolase | H2O + 2-Hydroxy-6-oxonona-2,4-diene-1,9-dioate → H+ + 2-Oxopent-4-enoate + Succinate | cytosol | 3.7.1.14 | k141_120_68 | -
Alpha-amylase | 1,4-alpha-D-glucan → Maltohexaose | cytosol | - | k141_149_77 | -
Amylomaltase (maltohexaose) | Maltose + Maltohexaose → D-Glucose + Maltoheptaose | cytosol | 2.4.1.25 | k141_43_140 | -
Xylose isomerase | D-Glucose ⇌ D-Fructose | cytosol | 5.3.1.5 | k141_42_20 | -
Hexokinase (D-fructose:ATP) | ATP + D-Fructose → ADP + D-Fructose 6-phosphate + H+ | cytosol | 2.7.1.1, 2.7.1.4 | k141_120_106 or k141_160_127 or k141_174_1 or k141_206_85 | -
D-fructose 6-phosphate phosphatase | D-Fructose 6-phosphate + H2O → D-Fructose + Phosphate | cytosol | - | k141_125_33 or k141_160_182 or k141_202_306 or k141_40_78 or k141_80_57 | -
Mannitol-1-phosphate 5-dehydrogenase | D-Mannitol 1-phosphate + NAD+ ⇌ D-Fructose 6-phosphate + H+ + NADH | cytosol | 1.1.1.17 | k141_42_52 | -
Mannose-6-phosphate isomerase | D-Mannose 6-phosphate ⇌ D-Fructose 6-phosphate | cytosol | 5.3.1.8 | k141_149_386 or k141_206_203 | -
Sorbitol-6-phosphate dehydrogenase | NAD+ + D-Sorbitol 6-phosphate ⇌ D-Fructose 6-phosphate + H+ + NADH | cytosol | 1.1.1.140 | k141_202_295 | -
Maltodextrin glucosidase (maltoheptaose) | H2O + Maltoheptaose → D-Glucose + Maltohexaose | cytosol | 3.2.1.20 | k141_111_34 or k141_120_114 or k141_40_82 | -
Maltodextrin glucosidase (maltohexaose) | H2O + Maltohexaose → D-Glucose + Maltopentaose | cytosol | 3.2.1.20 | k141_111_34 or k141_120_114 or k141_40_82 | -
Amylomaltase (maltopentaose) | Maltose + Maltopentaose → D-Glucose + Maltohexaose | cytosol | 2.4.1.25 | k141_43_140 | -
Maltodextrin phosphorylase (maltohexaose) | Maltohexaose + Phosphate ⇌ D-Glucose 1-phosphate + Maltopentaose | cytosol | 2.4.1.1 | k141_43_139 | -
Maltodextrin phosphorylase (maltopentaose) | Maltopentaose + Phosphate ⇌ D-Glucose 1-phosphate + Maltotetraose | cytosol | 2.4.1.1 | k141_43_139 | -
Maltodextrin phosphorylase (maltoheptaose) | Maltoheptaose + Phosphate ⇌ D-Glucose 1-phosphate + Maltohexaose | cytosol | 2.4.1.1 | k141_43_139 | -
Phosphoglucomutase | D-Glucose 1-phosphate ⇌ D-Glucose 6-phosphate | cytosol | 5.4.2.2, 5.4.2.5, 5.4.2.8 | k141_122_159 or k141_125_50 or k141_202_306 or k141_206_204 or k141_38_113 or k141_94_42 | -
Alpha,alpha-trehalose-phosphate synthase (UDP-forming) | D-Glucose 6-phosphate + UDPglucose → H+ + Alpha,alpha'-Trehalose 6-phosphate + UDP | cytosol | 2.4.1.15 | k141_149_104 | -
Trehalose-6-phosphate hydrolase | H2O + Alpha,alpha'-Trehalose 6-phosphate → D-Glucose 6-phosphate + D-Glucose | cytosol | 3.2.1.122, 3.2.1.93 | k141_111_34 | -
Trehalose-phosphatase | H2O + Alpha,alpha'-Trehalose 6-phosphate → Phosphate + Trehalose | cytosol | 3.1.3.12 | k141_122_102 or k141_149_103 or k141_149_104 | -
Maltose trehalose isomerase | Trehalose ⇌ Maltose | cytosol | 5.4.99.16 | k141_111_34 or k141_42_26 | -
Amylomaltase (maltotriose) | Maltose + Maltotriose → D-Glucose + Maltotetraose | cytosol | 2.4.1.25 | k141_43_140 | -
Amylomaltase (maltotetraose) | Maltose + Maltotetraose → D-Glucose + Maltopentaose | cytosol | 2.4.1.25 | k141_43_140 | -
Maltodextrin glucosidase (maltopentaose) | H2O + Maltopentaose → D-Glucose + Maltotetraose | cytosol | 3.2.1.20, 3.2.1.74 | k141_111_34 or k141_120_114 or k141_40_82 | -
Maltodextrin glucosidase (maltotetraose) | H2O + Maltotetraose → D-Glucose + Maltotriose | cytosol | - | k141_111_34 or k141_120_114 or k141_40_82 | -
Maltodextrin glucosidase (maltotriose) | H2O + Maltotriose → D-Glucose + Maltose | cytosol | 3.2.1.20 | k141_111_34 or k141_120_114 or k141_40_82 | -
Alpha,alpha-trehalase | H2O + Trehalose → 2 D-Glucose | cytosol | 3.2.1.28 | k141_174_8 or k141_55_40 | -
UDPglucose--hexose-1-phosphate uridylyltransferase | Alpha-D-Galactose 1-phosphate + UDPglucose ⇌ D-Glucose 1-phosphate + UDPgalactose | cytosol | 2.7.7.12 | k141_38_48 | -
UDPglucose 4-epimerase | UDPglucose ⇌ UDPgalactose | cytosol | 5.1.3.2 | k141_38_47 or k141_80_21 or k141_94_35 | -
Alpha-amylase (periplasm) | 1,4-alpha-D-glucan → Maltohexaose | periplasm | - | k141_42_26 | -
Arbutin 6-phosphate glucohydrolase | Arbutin 6-phosphate + H2O → D-Glucose 6-phosphate + Hydroquinone | cytosol | 3.2.1.86 | k141_149_265 or k141_202_284 or k141_202_84 or (k141_149_265 and k141_202_84) | -
N-acetylmuramate 6-phosphate hydrolase | N-acetylmuramate 6-phosphate + H2O → N-Acetyl-D-glucosamine 6-phosphate + D-Lactate | cytosol | 4.2.1.126 | k141_160_72 | -
N-acetylglucosamine-6-phosphate deacetylase | N-Acetyl-D-glucosamine 6-phosphate + H2O → Acetate + D-Glucosamine 6-phosphate | cytosol | 3.5.1.25 | k141_122_122 or k141_38_124 | -
Glucosamine-6-phosphate deaminase | D-Glucosamine 6-phosphate + H2O → D-Fructose 6-phosphate + Ammonium | cytosol | 3.5.99.6 | k141_122_128 or k141_38_123 | -
N-acetylmannosamine 6-phosphate epimerase | N-Acetyl-D-mannosamine 6-phosphate ⇌ N-Acetyl-D-glucosamine 6-phosphate | cytosol | 5.1.3.9 | k141_122_200 | -
N-Acetylneuraminate lyase | N-Acetylneuraminate → N-Acetyl-D-mannosamine + Pyruvate | cytosol | 4.1.3.3 | k141_122_202 or k141_77_5 | -
N-acetyl-D-mannosamine kinase | N-Acetyl-D-mannosamine + ATP → N-Acetyl-D-mannosamine 6-phosphate + ADP + H+ | cytosol | 2.7.1.60 | k141_122_199 | -
Adenosine hydrolase | Adenosine + H2O → Adenine + D-Ribose | cytosol | 3.2.2.1, 3.2.2.7, 3.2.2.8 | k141_167_11 or k141_186_146 or k141_206_89 | -
Ribokinase | ATP + D-Ribose → ADP + H+ + Alpha-D-Ribose 5-phosphate | cytosol | 2.7.1.15 | k141_125_87 or k141_128_12 or k141_160_127 | -
Phosphopentomutase | Alpha-D-Ribose 1-phosphate ⇌ Alpha-D-Ribose 5-phosphate | cytosol | 5.4.2.2, 5.4.2.7 | k141_122_159 or k141_186_94 or k141_206_204 or k141_43_177 | -
Ribose 5-phosphate phosphatase | H2O + Alpha-D-Ribose 5-phosphate → Phosphate + D-Ribose | cytosol | - | k141_125_33 or k141_160_182 or k141_202_306 or k141_38_126 or k141_40_78 | -
Alcohol dehydrogenase (butanol) | Butanol + NAD+ ⇌ Butanal + H+ + NADH | cytosol | 1.1.1.- | k141_17_20 or k141_42_45 | -
Aldehyde dehydrogenase (butanal, NAD) | Butanal + H2O + NAD+ → Butyrate (n-C4:0) + 2 H+ + NADH | cytosol | - | k141_120_29 | -
Acetyl-CoA:butyrate-CoA transferase | Acetyl-CoA + Butyrate (n-C4:0) → Acetate + Butanoyl-CoA | cytosol | 2.8.3.8 | k141_206_29 and k141_206_30 | -
Aldehyde dehydrogenase (phenylacetaldehyde, NAD) | H2O + NAD+ + Phenylacetaldehyde ⇌ 2 H+ + NADH + Phenylacetic acid | cytosol | 1.2.1.39, 1.2.1.5 | k141_120_29 or k141_160_54 or k141_186_63 or k141_28_132 or k141_28_49 or k141_42_44 | -
Aldehyde dehydrogenase (propanal, NADP) | H2O + NADP+ + Propanal → 2 H+ + NADPH + Propionate (n-C3:0) | cytosol | - | k141_111_5 or k141_122_6 or k141_42_44 | -
Allantoate amidohydrolase | Allantoate + 2 H2O + 2 H+ → CO2 + 2 Ammonium + (-)-Ureidoglycolate | cytosol | 3.5.3.9 | k141_102_4 or k141_102_5 | -
Altronate hydrolase | D-Altronate → 2-Dehydro-3-deoxy-D-gluconate + H2O | cytosol | 4.2.1.7 | k141_122_80 | -
2-dehydro-3-deoxygluconokinase | 2-Dehydro-3-deoxy-D-gluconate + ATP → 2-Dehydro-3-deoxy-D-gluconate 6-phosphate + ADP + H+ | cytosol | 2.7.1.178, 2.7.1.45 | k141_125_87 or k141_174_1 or k141_206_153 | -
L-fucose isomerase | D Arabinose ⇌ D-Ribulose | cytosol | 5.3.1.3 | k141_202_196 | -
L-arabinose isomerase | L-Arabinose ⇌ L-Ribulose | cytosol | 5.3.1.4, 5.3.1.5 | k141_186_178 | -
L-ribulokinase (L-ribulose) | ATP + L-Ribulose → ADP + H+ + L-Ribulose 5-phosphate | cytosol | 2.7.1.16 | k141_186_179 or k141_99_36 | -
L-ribulose-phosphate 4-epimerase | L-Ribulose 5-phosphate ⇌ D-Xylulose 5-phosphate | cytosol | 5.1.3.4 | k141_186_177 or k141_195_8 or k141_42_38 or k141_43_171 | -
L-ascorbate 6-phosphate lactonase | L-ascorbate-6-phosphate + H2O → 3-keto-L-gulonate-6-phosphate + H+ | cytosol | 3.1.1.- | k141_195_14 | -
3-keto-L-gulonate 6-phosphate decarboxylase | 3-keto-L-gulonate-6-phosphate + H+ → CO2 + L-Xylulose 5-phosphate | cytosol | 4.1.1.85 | k141_195_10 or k141_42_36 | -
L-xylulose 5-phosphate 3-epimerase | L-Xylulose 5-phosphate → L-Ribulose 5-phosphate | cytosol | 5.-.-.-, 5.1.3.22 | k141_195_9 or k141_42_37 | -
6-phospho-beta-glucosidase | 6-Phospho-beta-D-glucosyl-(1,4)-D-glucose + H2O → D-Glucose 6-phosphate + D-Glucose | cytosol | - | k141_149_265 or k141_202_284 or k141_202_84 | -
3,5-cyclic-nucleotide phosphodiesterase | Cyclic diguanosine monophosphate + H2O → 5-Phosphoguanylyl(3->5)guanosine + H+ | cytosol | - | k141_120_32 or k141_149_168 or k141_160_5 or k141_174_2 or k141_206_168 or k141_206_31 or k141_27_5 or k141_28_34 or k141_34_9 | -
Cinnamate dioxygenase | Trans-Cinnamate + H+ + NADH + O2 → Cis-3-(3-carboxyethenyl)-3,5-cyclohexadiene-1,2-diol + NAD+ | cytosol | 1.14.12.19 | k141_2_90 and k141_2_91 and k141_2_92 and k141_2_94 | -
2,3-dihydroxycinnamate dehydrogenase | Cis-3-(3-carboxyethenyl)-3,5-cyclohexadiene-1,2-diol + NAD+ → 2,3-dihydroxicinnamic acid + H+ + NADH | cytosol | 1.3.1.87 | k141_2_93 | -
Cytidine hydrolase | Cytidine + H2O → Cytosine + D-Ribose | cytosol | 3.2.2.3, 3.2.2.8 | k141_167_11 or k141_186_146 or k141_206_89 | -
2,3-diaminopropionate amonnia lyase | 2,3-diaminopropionate + H2O + H+ → 2 Ammonium + Pyruvate | cytosol | 4.3.1.15 | k141_202_114 | -
Diacetylchitobiose-6-phosphate hydrolase | Diacetylchitobiose-6-phosphate + H2O → N-Acetyl-D-glucosamine 6-phosphate + N-Acetyl-D-glucosamine | cytosol | - | k141_149_265 | -
2,5-diketo-D-gluconate reductase | 2,5-diketo-D-gluconate + H+ + NADPH → 2-Dehydro-L-gulonate + NADP+ | cytosol | - | k141_122_7 or k141_158_28 | -
2-Dehydro-L-gulonate reductase to gluconate (NADH) | 2-Dehydro-L-gulonate + H+ + NADH → D-Gluconate + NAD+ | cytosol | - | k141_42_8 | -
2-Dehydro-L-gulonate reductase to gluconate (NADPH) | 2-Dehydro-L-gulonate + H+ + NADPH → D-Gluconate + NADP+ | cytosol | - | k141_42_8 | -
2-dehydro-L-gulonate reductase (NADH) | 2-Dehydro-L-gulonate + H+ + NADH → L-Idonate + NAD+ | cytosol | - | k141_42_8 | -
2-dehydro-L-gulonate reductase (NADPH) | 2-Dehydro-L-gulonate + H+ + NADPH → L-Idonate + NADP+ | cytosol | - | k141_42_8 | -
2,5-diketo-D-gluconate reductase (NADH) | 2,5-diketo-D-gluconate + H+ + NADH → 5-Dehydro-D-gluconate + NAD+ | cytosol | - | k141_42_8 | -
2,5-diketo-D-gluconate reductase (NADPH) | 2,5-diketo-D-gluconate + H+ + NADPH → 5-Dehydro-D-gluconate + NADP+ | cytosol | 1.1.1.215 | k141_42_8 | -
Deoxyribokinase | ATP + Deoxyribose → 2-Deoxy-D-ribose 5-phosphate + ADP + H+ | cytosol | 2.7.1.15 | k141_125_87 or k141_128_12 or k141_160_127 | -
Deoxyribose-phosphate aldolase | 2-Deoxy-D-ribose 5-phosphate → Acetaldehyde + Glyceraldehyde 3-phosphate | cytosol | 4.1.2.4 | k141_186_92 | -
Phosphopentomutase 2 (deoxyribose) | 2-Deoxy-D-ribose 1-phosphate ⇌ 2-Deoxy-D-ribose 5-phosphate | cytosol | 5.4.2.7 | k141_186_94 | -
D(-)-tartrate dehydratase | D-tartrate → H2O + Oxaloacetate | cytosol | 4.2.1.81 | k141_149_387 or k141_195_81 or k141_202_233 | -
D-xylonate dehydratase | D-Xylonate ⇌ 2-dehydro-3-deoxy-D-arabinonate + H2O | cytosol | - | k141_203_11 | -
D-fructose 1-phosphate phosphatase | D-Fructose 1-phosphate + H2O → D-Fructose + Phosphate | cytosol | - | k141_125_33 or k141_160_182 or k141_202_306 or k141_40_78 | -
L-fucose isomerase | L-Fucose ⇌ L-fuculose | cytosol | 5.3.1.3 | k141_202_196 | -
L-fuculokinase | ATP + L-fuculose → ADP + L-Fuculose 1-phosphate + H+ | cytosol | 2.7.1.51 | k141_202_195 | -
Beta-fructofuranosidase | H2O + Sucrose 6-phosphate → D-Fructose + D-Glucose 6-phosphate | cytosol | 3.2.1.26 | k141_160_126 | -
Fructose-1-phosphate kinase | ATP + D-Fructose 1-phosphate → ADP + D-Fructose 1,6-bisphosphate + H+ | cytosol | 2.7.1.56 | k141_206_83 | -
Glycerol-2-phosphate phosphatase | Glycerol 2-phosphate + H2O → Glycerol + Phosphate | cytosol | 3.1.3.19 | k141_2_85 | -
Glycerol 2-phosphate phosphatase (periplasmic) | Glycerol 2-phosphate + H2O → Glycerol + Phosphate | periplasm | 3.1.3.19 | k141_120_95 or k141_195_144 | -
Galactarate dehydratase | D-Galactarate → 5-Dehydro-4-deoxy-D-glucarate + H2O | cytosol | 4.2.1.42 | k141_122_113 or k141_16_31 | -
5-dehydro-4-deoxyglucarate aldolase | 5-Dehydro-4-deoxy-D-glucarate → 2-Hydroxy-3-oxopropanoate + Pyruvate | cytosol | 4.1.2.20 | k141_122_111 | -
Hydroxypyruvate isomerase | Hydroxypyruvate ⇌ 2-Hydroxy-3-oxopropanoate | cytosol | 5.3.1.22 | k141_164_4 | -
Tartronate semialdehyde reductase | 2-Hydroxy-3-oxopropanoate + H+ + NADH ⇌ (R)-Glycerate + NAD+ | cytosol | 1.1.1.60 | k141_122_110 or k141_164_3 | -
L-galactonate oxidoreductase | L-Galactonate + NAD+ → H+ + NADH + D-Tagaturonate | cytosol | 1.1.1. | k141_186_70 | -
Glucuronate isomerase (D-galacturonate) | D-Galacturonate ⇌ D-Tagaturonate | cytosol | 5.3.1.12 | k141_122_81 | -
Tagaturonate reductase | D-Altronate + NAD+ ⇌ H+ + NADH + D-Tagaturonate | cytosol | 1.1.1.58 | k141_99_26 | -
Galactonate dehydratase | D-Galactonate → 2-Dehydro-3-deoxy-D-galactonate + H2O | cytosol | 4.2.1.140, 4.2.1.6 | k141_125_28 | -
2-dehydro-3-deoxygalactonokinase | 2-Dehydro-3-deoxy-D-galactonate + ATP → 2-Dehydro-3-deoxy-D-galactonate 6-phosphate + ADP + H+ | cytosol | 2.7.1.178, 2.7.1.58 | k141_125_30 | -
Aldose-1-epimerase | Beta D-Galactose → D-Galactose | periplasm | 5.1.3.3 | k141_38_50 | -
A-galactosidase (melibiose) | H2O + Melibiose → D-Galactose + D-Glucose | cytosol | 3.2.1.22 | k141_120_114 or k141_195_84 or k141_40_82 | -
Galactokinase | ATP + D-Galactose ⇌ ADP + Alpha-D-Galactose 1-phosphate + H+ | cytosol | 2.7.1.6 | k141_206_207 or k141_38_49 | -
Glucarate dehydratase | D-Glucarate → 5-Dehydro-4-deoxy-D-glucarate + H2O | cytosol | 4.2.1.40 | k141_202_210 or k141_202_211 | -
Galactitol-1-phosphate dehydrogenase | Galactitol 1-phosphate + NAD+ ⇌ H+ + NADH + D-Tagatose 6-phosphate | cytosol | 1.1.1.251 | k141_16_32 or k141_195_149 or k141_206_162 or k141_94_38 | -
Phosphofructokinase | ATP + D-Tagatose 6-phosphate → ADP + H+ + D-Tagatose 1,6-biphosphate | cytosol | 2.7.1.11, 2.7.1.144, 2.7.1.56 | k141_128_83 or k141_149_276 or k141_206_158 | -
Glycolate oxidase | Glycolate + Ubiquinone-8 → Glyoxylate + Ubiquinol-8 | cytosol | - | k141_130_45 or (k141_130_43 and k141_130_44 and k141_130_45) | -
Glycolate oxidase | Glycolate + Menaquinone 8 → Glyoxylate + Menaquinol 8 | cytosol | - | k141_130_45 or (k141_130_43 and k141_130_44 and k141_130_45) | -
Glycolate oxidase | 2-Demethylmenaquinone 8 + Glycolate → 2-Demethylmenaquinol 8 + Glyoxylate | cytosol | - | k141_130_45 or (k141_130_43 and k141_130_44 and k141_130_45) | -
3-phosphohydroxypyruvate phosphatase | 3-Phosphohydroxypyruvate + H2O → Hydroxypyruvate + Phosphate | cytosol | - | k141_149_187 | -
Hydroxypyruvate reductase (NADH) | H+ + Hydroxypyruvate + NADH → (R)-Glycerate + NAD+ | cytosol | 1.1.1.26, 1.1.1.29, 1.1.1.81 | k141_190_52 or k141_202_74 or k141_28_89 or k141_42_8 | -
Hydroxypyruvate reductase (NADPH) | H+ + Hydroxypyruvate + NADPH → (R)-Glycerate + NADP+ | cytosol | 1.1.1.79, 1.1.1.81 | k141_190_52 or k141_202_74 or k141_42_8 | -
Myo-Inositol:oxygen oxidoreductase | Myo-Inositol + O2 ⇌ D-Glucuronate + H2O + H+ | cytosol | 1.13.99.1 | k141_43_43 | -
Glucuronate isomerase (D-glucuronate) | D-Glucuronate ⇌ D-Fructuronate | cytosol | 5.3.1.12 | k141_122_81 | -
Mannonate oxidoreductase | D-Mannonate + NAD+ ⇌ D-Fructuronate + H+ + NADH | cytosol | 1.1.1.57 | k141_186_23 or k141_99_5 | -
B-galactosidase | H2O + Lactose → D-Galactose + D-Glucose | cytosol | 3.2.1.108, 3.2.1.23 | k141_120_63 or k141_122_65 or k141_206_118 | -
B-galactosidase | H2O + Lactose → D-Galactose + D-Glucose | periplasm | 3.2.1.108, 3.2.1.23 | k141_206_118 | -
Lyxose isomerase | L-Lyxose → L-Xylulose | cytosol | 5.3.1.- | k141_128_32 | -
L-xylulokinase | ATP + L-Xylulose → ADP + H+ + L-Xylulose 5-phosphate | cytosol | 2.7.1.53 | k141_186_179 or k141_42_35 | -
Malate decarboxylating oxidoreductase (decarboxylating) | D-Malate + NAD+ → CO2 + NADH + Pyruvate | cytosol | 1.1.1.83 | k141_149_201 | -
2-O-alpha-mannosyl-6-phosphate-D-glycerate hydrolase | H2O + 2(alpha-D-Mannosyl-6-phosphate)-D-glycerate → (R)-Glycerate + D-Mannose 6-phosphate | cytosol | 3.2.1.170 | - | -
Mannose 6-phosphate phosphatase | H2O + D-Mannose 6-phosphate → D-Mannose + Phosphate | cytosol | - | k141_125_33 or k141_149_272 or k141_40_78 or k141_80_57 | -
Hexokinase (D-mannose:ATP) | ATP + D-Mannose → ADP + H+ + D-Mannose 6-phosphate | cytosol | 2.7.1.1, 2.7.1.7 | k141_120_106 or k141_72_24 | -
Phosphomannomutase | D-Mannose 1-phosphate ⇌ D-Mannose 6-phosphate | cytosol | 5.4.2.8 | k141_122_159 or k141_206_204 | -
1-O-Methyl-Beta-D-glucuronidase | H2O + 1-O-methyl-Beta-D-glucuronate → D-Glucuronate + Methanol | cytosol | - | k141_149_382 | -
Alcohol dehydrogenase (methanol) | Methanol + NAD+ ⇌ Formaldehyde + H+ + NADH | cytosol | 1.1.1.244 | k141_120_75 or k141_149_267 or k141_42_45 | -
D-mannonate hydrolyase | D-Mannonate → 2-Dehydro-3-deoxy-D-gluconate + H2O | cytosol | 4.2.1.8 | k141_186_22 | -
2-Oxobutanoate formate lyase | 2-Oxobutanoate + CoA → Formate + Propanoyl-CoA | cytosol | 2.3.1.54 | k141_128_121 or k141_140_31 or k141_29_9 or (k141_122_101 and k141_140_32) or (k141_128_121 and k141_40_76) or (k141_140_31 and k141_140_32) or (k141_140_31 and k141_140_32 and k141_29_9) | -
Formyl-CoA Transferase | Formyl-CoA(4-) + Oxalate ⇌ Formate + Oxalyl-CoA | cytosol | 2.8.3.16 | k141_160_115 | -
Oxalyl-CoA decarboxylase | H+ + Oxalyl-CoA → CO2 + Formyl-CoA(4-) | cytosol | 4.1.1.8 | k141_160_116 | -
Ring 1,2-phenylacetyl-CoA epoxidase (NADPH) | H+ + NADPH + O2 + Phenylacetyl-CoA → H2O + NADP+ + Ring 1,2-epoxyphenylacetyl-CoA | cytosol | - | k141_40_22 | -
Ring 1,2-epoxyphenylacetyl-CoA isomerase (oxepin-CoA forming) | Ring 1,2-epoxyphenylacetyl-CoA ⇌ 2-oxepin-2(3H)-ylideneacetyl-CoA | cytosol | - | k141_160_210 | -
Oxepin-CoA hydrolase/ 3-oxo-5,6-dehydrosuberyl-CoA semialdehyde dehydrogenase (NADP+) | 2-oxepin-2(3H)-ylideneacetyl-CoA + 2 H2O + NADP+ → 3-oxo-5,6-dehydrosuberyl-CoA + 2 H+ + NADPH | cytosol | - | - | -
3-oxo-5,6-dehydrosuberyl-CoA thiolase | 3-oxo-5,6-dehydrosuberyl-CoA + CoA → 2,3-dehydroadipyl-CoA + Acetyl-CoA | cytosol | 2.3.1.223 | k141_80_74 or (k141_160_210 and k141_80_74) | -
2,3-dehydroadipyl-CoA hydratase | 2,3-dehydroadipyl-CoA + H2O ⇌ (3S)-3-Hydroxyadipyl-CoA | cytosol | 4.2.1.17 | k141_160_135 or k141_186_153 or k141_80_75 | -
Acetyl-CoA:acetoacetyl-CoA transferase | Acetoacetate + Acetyl-CoA → Acetoacetyl-CoA + Acetate | cytosol | 2.8.3.8, 2.8.3.9 | k141_149_305 or (k141_206_29 and k141_206_30) | -
Acetyl-CoA:hexanoate-CoA transferase | Acetyl-CoA + Hexanoate (n-C6:0) → Acetate + Hexanoyl-CoA (n-C6:0CoA) | cytosol | 2.8.3.8 | k141_206_29 and k141_206_30 | -
Phytase (periplasm) | 6 H2O + Myo-Inositol hexakisphosphate → Myo-Inositol + 6 Phosphate | periplasm | - | k141_190_87 | -
Propane-1,2-diol:NADP+ 1-oxidoreductase | H+ + D-Lactaldehyde + NADPH → (R)-Propane-1,2-diol + NADP+ | cytosol | 1.1.1 | k141_120_46 or k141_122_7 | -
Phenylpropanoate Dioxygenase | H+ + NADH + O2 + Phenylpropanoate → Cis-3-(3-carboxyethyl)-3,5-cyclohexadiene-1,2-diol + NAD+ | cytosol | 1.14.12.19 | k141_2_90 and k141_2_91 and k141_2_92 and k141_2_94 | -
2,3-dihydroxyphenylpropionate dehydrogenase | Cis-3-(3-carboxyethyl)-3,5-cyclohexadiene-1,2-diol + NAD+ → 3-(2,3-Dihydroxyphenyl)propanoate + H+ + NADH | cytosol | 1.3.1.87 | k141_2_93 | -
Ribose 5-phosphate phosphatase | H2O + Alpha-D-Ribose 5-phosphate → Phosphate + D-Ribose | periplasm | - | k141_120_95 or k141_195_144 | -
L-rhamnose isomerase | L-Rhamnose ⇌ L-Rhamnulose | cytosol | 5.3.1.14 | k141_128_32 | -
Rhamnulokinase | ATP + L-Rhamnulose → ADP + H+ + L-Rhamnulose 1-phosphate | cytosol | 2.7.1.5 | k141_128_33 | -
Ribulose-5-Phosphate Phosphatase | H2O + D-Ribulose 5-phosphate → Phosphate + D-Ribulose | cytosol | - | k141_160_182 | -
Sucrose hydrolyzing enzyme | H2O + Sucrose → D-Fructose + D-Glucose | cytosol | 2.4.1.10, 2.4.1.4, 2.4.1.9, 3.2.1.10, 3.2.1.20, 3.2.1.26, 3.2.1.48 | k141_111_34 or k141_160_126 | -
D Tagatose 1 phosphate kinase | ATP + D-Tagatose-1-phosphate → ADP + 3 H+ + D-Tagatose 1,6-biphosphate | cytosol | - | k141_149_276 | -
L(+)-tartrate dehydratase | L-tartrate → H2O + Oxaloacetate | cytosol | 4.2.1.32 | k141_122_51 and k141_122_52 | -
Taurine dioxygenase | 2-Oxoglutarate + O2 + Taurine → Aminoacetaldehyde + CO2 + H+ + Sulfite + Succinate | cytosol | 1.14.11.17 | k141_120_83 | -
Alpha,alpha-trehalase (periplasm) | H2O + Trehalose → 2 D-Glucose | periplasm | 3.2.1.28 | k141_55_40 | -
UDP-N-acetyl-D-galactosamine pyrophosphohydrolase (periplasm) | H2O + UDP-N-acetyl-D-galactosamine → N-Acetyl-D-galactosamine 1-phosphate + 2 H+ + UMP | periplasm | 3.6.1.45 | k141_120_192 | -
N-acetyl-D-galactosamine 1-phosphatase (periplasm) | N-Acetyl-D-galactosamine 1-phosphate + H2O → N-Acetyl-D-galactosamine + Phosphate | periplasm | 3.1.3.10 | - | -
UDP-N-acetyl-D-glucosamine pyrophosphohydrolase (periplasm) | H2O + UDP-N-acetyl-D-glucosamine → N-Acetyl-D-glucosamine 1-phosphate + 2 H+ + UMP | periplasm | 3.6.1.45 | k141_120_192 | -
UDPgalactose pyrophosphohydrolase | H2O + UDPgalactose → Alpha-D-Galactose 1-phosphate + 2 H+ + UMP | periplasm | 3.6.1.45 | k141_120_192 | -
D-galactose 1-phosphatase | Alpha-D-Galactose 1-phosphate + H2O → D-Galactose + Phosphate | periplasm | 3.1.3.94 | k141_190_74 | -
UDPglucose pyrophosphohydrolase | H2O + UDPglucose → D-Glucose 1-phosphate + 2 H+ + UMP | periplasm | 3.6.1.45, 3.6.1.8, 3.6.1.9 | k141_120_192 | -
UDP-D-glucuronate pyrophosphohydrolase (periplasm) | H2O + UDP-D-glucuronate → D-Glucuronate 1-phosphate + 2 H+ + UMP | periplasm | - | k141_120_192 | -
Uridine hydrolase | H2O + Uridine → D-Ribose + Uracil | cytosol | 3.2.2.3 | k141_167_11 or k141_186_146 or k141_206_89 | -
Acyl-CoA dehydrogenase (pentanoyl-CoA) | FAD + Pentanoyl-CoA ⇌ FADH2 + Pent-2-enoyl-CoA | cytosol | - | k141_106_6 or k141_186_156 | -
Xylose isomerase | D-Xylose ⇌ D-Xylulose | cytosol | 5.3.1.5 | k141_42_20 | -
Xylulokinase | ATP + D-Xylulose → ADP + H+ + D-Xylulose 5-phosphate | cytosol | 2.7.1.17 | k141_186_179 or k141_42_19 | -
Gamma-glutamyl-gamma aminobutyric acid dehydrogenase | Gamma-glutamyl-gamma-butyraldehyde + H2O + NADP+ ⇌ Gamma-glutamyl-gamma aminobutyric acid + 2 H+ + NADPH | cytosol | 1.2.1.- | k141_28_49 | -
Gamma-glutamyl-gamma-aminobutyric acid hydrolase | Gamma-glutamyl-gamma aminobutyric acid + H2O → 4-Aminobutanoate + L-Glutamate | cytosol | 3.5.1.94 | k141_28_47 | -
Gamma glutamyl putrescine synthase | ATP + L-Glutamate + Putrescine → ADP + Gamma-glutamyl-putrescine + H+ + Phosphate | cytosol | 6.3.1.11 | k141_28_46 | -
Gamma glutamyl putrescine oxidase | Gamma-glutamyl-putrescine + H2O + O2 → Gamma-glutamyl-gamma-butyraldehyde + Hydrogen peroxide + Ammonium | cytosol | - | k141_28_50 | -